One subsystem of AGORA2 Citrobacter freundii GTC 09629, a genome-scale metabolic model of Citrobacter freundii GTC 09629, version 2.01: 132 reactions and 16 genes.

reaction | equation | compartment | EC | gene rule | PMID
10-methyl-trans-undec-2-enoyl-ACPNAD+ oxidoreductase (A-specific) | 10-methyl-trans-undec-2-enoyl-ACP + H+ + NADH => 10-methyl-undecanoyl-ACP + NAD+ | cytosol | 1.3.1.9 | H922_RS20700 | -
10-methyl-undecanoyl-ACPmalonyl-[acyl-carrier-protein] C-acyltransferase (decarboxylating) | 10-methyl-undecanoyl-ACP + H+ + Malonyl-[acyl-carrier protein] => 12-methyl-3-oxo-tridecanoyl-ACP + acyl carrier protein + CO2 | cytosol | 2.3.1.41 | H922_RS02280 and H922_RS02260 | -
12-methyl-3-oxo-tridecanoyl-ACPNADP+ oxidoreductase | 12-methyl-3-oxo-tridecanoyl-ACP + H+ + NADPH <=> 12-methyl-3-hydroxy-tridecanoyl-ACP + NADP+ | cytosol | 1.1.1.100 | H922_RS02270 or H922_RS09415 or H922_RS10140 | -
Fatty-acyl-ACP synthase (n-C14:0ACP), reversed | acyl carrier protein + CO2 + H2O + Myristoyl-ACP (n-C14:0ACP) + 2 NADP+ => Dodecanoyl-ACP (n-C12:0ACP) + 3 H+ + Malonyl-[acyl-carrier protein] + 2 NADPH | cytosol | - | - | -
3-oxoacyl-[acyl-carrier-protein] synthase (n-C14:0) | Dodecanoyl-ACP (n-C12:0ACP) + H+ + Malonyl-[acyl-carrier protein] => 3-Oxotetradecanoyl-[acyl-carrier protein] + acyl carrier protein + CO2 | cytosol | 2.3.1.41 | (H922_RS02280 and H922_RS02260) or H922_RS11540 | -
3-oxoacyl-[acyl-carrier-protein] reductase (n-C14:0) | 3-Oxotetradecanoyl-[acyl-carrier protein] + H+ + NADPH <=> (R)-3-Hydroxytetradecanoyl-[acyl-carrier protein] + NADP+ | cytosol | 1.1.1.100 | H922_RS02270 or H922_RS09415 or H922_RS10140 | -
3-hydroxyacyl-[acyl-carrier-protein] dehydratase (n-C14:0) | (R)-3-Hydroxytetradecanoyl-[acyl-carrier protein] => H2O + trans-Tetradec-2-enoyl-[acyl-carrier protein] | cytosol | 4.2.1.59 | - | -
enoyl-[acyl-carrier-protein] reductase (NADH) (n-C14:0) | H+ + NADH + trans-Tetradec-2-enoyl-[acyl-carrier protein] => Myristoyl-ACP (n-C14:0ACP) + NAD+ | cytosol | 1.3.1.9 | H922_RS20700 | -
3-oxoacyl-[acyl-carrier-protein] synthase (n-C16:0) | H+ + Malonyl-[acyl-carrier protein] + Myristoyl-ACP (n-C14:0ACP) => 3-Oxohexadecanoyl-[acyl-carrier protein] + acyl carrier protein + CO2 | cytosol | 2.3.1.41 | (H922_RS02280 and H922_RS02260) or H922_RS11540 | -
3-oxoacyl-[acyl-carrier-protein] reductase (n-C16:0) | 3-Oxohexadecanoyl-[acyl-carrier protein] + H+ + NADPH <=> R-3-hydroxypalmitoyl-[acyl-carrier protein] + NADP+ | cytosol | 1.1.1.100 | H922_RS02270 or H922_RS10140 or H922_RS09415 | -
3-hydroxyacyl-[acyl-carrier-protein] dehydratase (n-C16:0) | R-3-hydroxypalmitoyl-[acyl-carrier protein] => H2O + trans-Hexadec-2-enoyl-[acyl-carrier protein] | cytosol | 4.2.1.59 | - | -
enoyl-[acyl-carrier-protein] reductase (NADH) (n-C16:0) | H+ + NADH + trans-Hexadec-2-enoyl-[acyl-carrier protein] => NAD+ + Palmitoyl-ACP (n-C16:0ACP) | cytosol | 1.3.1.9 | H922_RS20700 | -
3-oxoacyl-[acyl-carrier-protein] synthase (n-C18:0) | H+ + Malonyl-[acyl-carrier protein] + Palmitoyl-ACP (n-C16:0ACP) => 3-Oxooctadecanoyl-[acyl-carrier protein] + acyl carrier protein + CO2 | cytosol | 2.3.1.41 | H922_RS02280 and H922_RS02260 | -
3-oxoacyl-[acyl-carrier-protein] reductase (n-C18:0) | 3-Oxooctadecanoyl-[acyl-carrier protein] + H+ + NADPH <=> (R)-3-Hydroxyoctadecanoyl-[acyl-carrier protein] + NADP+ | cytosol | 1.1.1.100 | H922_RS09415 or H922_RS10140 or H922_RS02270 | -
3-hydroxyacyl-[acyl-carrier-protein] dehydratase (n-C18:0) | (R)-3-Hydroxyoctadecanoyl-[acyl-carrier protein] => H2O + trans-octadec-2-enoyl-[acyl-carrier protein] | cytosol | 4.2.1.59 | - | -
enoyl-[acyl-carrier-protein] reductase (NADH) (n-C18:0) | H+ + NADH + trans-octadec-2-enoyl-[acyl-carrier protein] => NAD+ + Octadecanoyl-ACP (n-C18:0ACP) | cytosol | 1.3.1.9 | H922_RS20700 | -
3-oxoacyl-[acyl-carrier-protein] synthase (n-C10:0) | H+ + Malonyl-[acyl-carrier protein] + Octanoyl-ACP (n-C8:0ACP) => 3-Oxodecanoyl-[acyl-carrier protein] + acyl carrier protein + CO2 | cytosol | 2.3.1.41 | (H922_RS02260 and H922_RS02280) or H922_RS11540 | -
3-oxoacyl-[acyl-carrier-protein] reductase (n-C10:0) | 3-Oxodecanoyl-[acyl-carrier protein] + H+ + NADPH <=> (R)-3-Hydroxydecanoyl-[acyl-carrier protein] + NADP+ | cytosol | 1.1.1.100 | H922_RS10140 or H922_RS09415 or H922_RS02270 | -
3-hydroxyacyl-[acyl-carrier-protein] dehydratase (n-C10:0) | (R)-3-Hydroxydecanoyl-[acyl-carrier protein] => H2O + trans-Dec-2-enoyl-[acyl-carrier protein] | cytosol | 4.2.1.59 | - | -
enoyl-[acyl-carrier-protein] reductase (NADH) (n-C10:0) | H+ + NADH + trans-Dec-2-enoyl-[acyl-carrier protein] => Decanoyl-ACP (n-C10:0ACP) + NAD+ | cytosol | 1.3.1.9 | H922_RS20700 | -
3-oxoacyl-[acyl-carrier-protein] synthase (n-C12:0) | Decanoyl-ACP (n-C10:0ACP) + H+ + Malonyl-[acyl-carrier protein] => 3-Oxododecanoyl-[acyl-carrier protein] + acyl carrier protein + CO2 | cytosol | 2.3.1.41 | (H922_RS02260 and H922_RS02280) or H922_RS11540 | -
3-oxoacyl-[acyl-carrier-protein] reductase (n-C12:0) | 3-Oxododecanoyl-[acyl-carrier protein] + H+ + NADPH <=> (R)-3-Hydroxydodecanoyl-[acyl-carrier protein] + NADP+ | cytosol | 1.1.1.100 | H922_RS02270 or H922_RS10140 or H922_RS09415 | -
3-hydroxyacyl-[acyl-carrier-protein] dehydratase (n-C12:0) | (R)-3-Hydroxydodecanoyl-[acyl-carrier protein] => H2O + trans-Dodec-2-enoyl-[acyl-carrier protein] | cytosol | 4.2.1.59 | - | -
enoyl-[acyl-carrier-protein] reductase (NADH) (n-C12:0) | H+ + NADH + trans-Dodec-2-enoyl-[acyl-carrier protein] => Dodecanoyl-ACP (n-C12:0ACP) + NAD+ | cytosol | 1.3.1.9 | H922_RS20700 | -
10-methyl-dodecanoyl-ACPmalonyl-[acyl-carrier-protein] C-acyltransferase (decarboxylating) | 10-methyl-dodecanoyl-ACP + H+ + Malonyl-[acyl-carrier protein] => 12-methyl-3-oxo-tetra-decanoyl-ACP + acyl carrier protein + CO2 | cytosol | 2.3.1.41 | H922_RS02260 and H922_RS02280 | -
12-methyl-3-oxo-tetra-decanoyl-ACPNADP+ oxidoreductase | 12-methyl-3-oxo-tetra-decanoyl-ACP + H+ + NADPH <=> 12-methyl-3-hydroxy-tetra-decanoyl-ACP + NADP+ | cytosol | 1.1.1.100 | H922_RS10140 or H922_RS09415 or H922_RS02270 | -
12-methyl-3-hydroxy-tetra-decanoyl-ACP hydro-lyase | 12-methyl-3-hydroxy-tetra-decanoyl-ACP => 12-methyl-trans-tetra-dec-2-enoyl-ACP + H2O | cytosol | 4.2.1.59 | - | -
12-methyl-trans-tetra-dec-2-enoyl-ACPNAD+ oxidoreductase (A-specific) | 12-methyl-trans-tetra-dec-2-enoyl-ACP + H+ + NADH => 12-methyl-tetra-decanoyl-ACP + NAD+ | cytosol | 1.3.1.9 | H922_RS20700 | -
12-methyl-tetra-decanoyl-ACPmalonyl-[acyl-carrier-protein] C-acyltransferase (decarboxylating) | 12-methyl-tetra-decanoyl-ACP + H+ + Malonyl-[acyl-carrier protein] => 14-methyl-3-oxo-hexa-decanoyl-ACP + acyl carrier protein + CO2 | cytosol | 2.3.1.41 | H922_RS02260 and H922_RS02280 | -
14-methyl-3-oxo-hexa-decanoyl-ACPNADP+ oxidoreductase | 14-methyl-3-oxo-hexa-decanoyl-ACP + H+ + NADPH <=> 14-methyl-3-hydroxy-hexa-decanoyl-ACP + NADP+ | cytosol | 1.1.1.100 | H922_RS02270 or H922_RS09415 or H922_RS10140 | -
14-methyl-3-hydroxy-hexa-decanoyl-ACP hydro-lyase | 14-methyl-3-hydroxy-hexa-decanoyl-ACP => 14-methyl-trans-hexa-dec-2-enoyl-ACP + H2O | cytosol | 4.2.1.59 | - | -
14-methyl-trans-hexa-dec-2-enoyl-ACPNAD+ oxidoreductase (A-specific) | 14-methyl-trans-hexa-dec-2-enoyl-ACP + H+ + NADH => 14-methyl-hexa-decanoyl-ACP + NAD+ | cytosol | 1.3.1.9 | H922_RS20700 | -
11-methyl-dodecanoyl-ACPmalonyl-[acyl-carrier-protein] C-acyltransferase (decarboxylating) | 11-methyl-dodecanoyl-ACP + H+ + Malonyl-[acyl-carrier protein] => 13-methyl-3-oxo-tetra-decanoyl-ACP + acyl carrier protein + CO2 | cytosol | 2.3.1.41 | H922_RS02260 and H922_RS02280 | -
13-methyl-3-oxo-tetra-decanoyl-ACPNADP+ oxidoreductase | 13-methyl-3-oxo-tetra-decanoyl-ACP + H+ + NADPH <=> 13-methyl-3-hydroxy-tetra-decanoyl-ACP + NADP+ | cytosol | 1.1.1.100 | H922_RS09415 or H922_RS10140 or H922_RS02270 | -
13-methyl-3-hydroxy-tetra-decanoyl-ACP hydro-lyase | 13-methyl-3-hydroxy-tetra-decanoyl-ACP => 13-methyl-trans-tetra-dec-2-enoyl-ACP + H2O | cytosol | 4.2.1.59 | - | -
13-methyl-trans-tetra-dec-2-enoyl-ACPNAD+ oxidoreductase (A-specific) | 13-methyl-trans-tetra-dec-2-enoyl-ACP + H+ + NADH => 13-methyl-tetra-decanoyl-ACP + NAD+ | cytosol | 1.3.1.9 | H922_RS20700 | -
13-methyl-tetra-decanoyl-ACPmalonyl-[acyl-carrier-protein] C-acyltransferase (decarboxylating) | 13-methyl-tetra-decanoyl-ACP + H+ + Malonyl-[acyl-carrier protein] => 15-methyl-3-oxo-hexa-decanoyl-ACP + acyl carrier protein + CO2 | cytosol | 2.3.1.41 | H922_RS02260 and H922_RS02280 | -
15-methyl-3-oxo-hexa-decanoyl-ACPNADP+ oxidoreductase | 15-methyl-3-oxo-hexa-decanoyl-ACP + H+ + NADPH <=> 15-methyl-3-hydroxy-hexa-decanoyl-ACP + NADP+ | cytosol | 1.1.1.100 | H922_RS09415 or H922_RS10140 or H922_RS02270 | -
15-methyl-3-hydroxy-hexa-decanoyl-ACP hydro-lyase | 15-methyl-3-hydroxy-hexa-decanoyl-ACP => 15-methyl-trans-hexa-dec-2-enoyl-ACP + H2O | cytosol | 4.2.1.59 | - | -
15-methyl-trans-hexa-dec-2-enoyl-ACPNAD+ oxidoreductase (A-specific) | 15-methyl-trans-hexa-dec-2-enoyl-ACP + H+ + NADH => 15-methyl-hexa-decanoyl-ACP + NAD+ | cytosol | 1.3.1.9 | H922_RS20700 | -
12-methyl-tridecanoyl-ACPmalonyl-[acyl-carrier-protein] C-acyltransferase (decarboxylating) | 12-methyl-tridecanoyl-ACP + H+ + Malonyl-[acyl-carrier protein] => 14-methyl-3-oxo-pentadecanoyl-ACP + acyl carrier protein + CO2 | cytosol | 2.3.1.41 | H922_RS02260 and H922_RS02280 | -
14-methyl-3-oxo-pentadecanoyl-ACPNADP+ oxidoreductase | 14-methyl-3-oxo-pentadecanoyl-ACP + H+ + NADPH <=> 14-methyl-3-hydroxy-pentadecanoyl-ACP + NADP+ | cytosol | 1.1.1.100 | H922_RS09415 or H922_RS10140 or H922_RS02270 | -
2-methylpropionyl-ACPmalonyl-[acyl-carrier-protein] C-acyltransferase (decarboxylating) | 2-methylpropionyl-ACP,isobutyryl-ACP + H+ + Malonyl-[acyl-carrier protein] => 4-methyl-3-oxo-pentanoyl-ACP + acyl carrier protein + CO2 | cytosol | 2.3.1.41 | H922_RS02260 and H922_RS02280 | -
4-methyl-3-oxo-pentanoyl-ACPNADP+ oxidoreductase | 4-methyl-3-oxo-pentanoyl-ACP + H+ + NADPH <=> 4-methyl-3-hydroxy-pentanoyl-ACP + NADP+ | cytosol | 1.1.1.100 | H922_RS02270 or H922_RS09415 or H922_RS10140 | -
3-methylbutanoyl-ACPmalonyl-[acyl-carrier-protein] C-acyltransferase (decarboxylating) | 3-methylbutanoyl-ACP,isovaleryl-ACP + H+ + Malonyl-[acyl-carrier protein] => 5-methyl-3-oxo-hexanoyl-ACP + acyl carrier protein + CO2 | cytosol | 2.3.1.41 | H922_RS02280 and H922_RS02260 | -
5-methyl-3-oxo-hexanoyl-ACPNADP+ oxidoreductase | 5-methyl-3-oxo-hexanoyl-ACP + H+ + NADPH <=> 5-methyl-3-hydroxy-hexanoyl-ACP + NADP+ | cytosol | 1.1.1.100 | H922_RS10140 or H922_RS09415 or H922_RS02270 | -
5-methyl-3-hydroxy-hexanoyl-ACP hydro-lyase | 5-methyl-3-hydroxy-hexanoyl-ACP => 5-methyl-trans-hex-2-enoyl-ACP + H2O | cytosol | 4.2.1.59 | - | -
5-methyl-trans-hex-2-enoyl-ACPNAD+ oxidoreductase (A-specific) | 5-methyl-trans-hex-2-enoyl-ACP + H+ + NADH => 5-methyl-hexanoyl-ACP + NAD+ | cytosol | 1.3.1.9 | H922_RS20700 | -
5-methyl-hexanoyl-ACPmalonyl-[acyl-carrier-protein] C-acyltransferase (decarboxylating) | 5-methyl-hexanoyl-ACP + H+ + Malonyl-[acyl-carrier protein] => 7-methyl-3-oxo-octanoyl-ACP + acyl carrier protein + CO2 | cytosol | 2.3.1.41 | H922_RS02260 and H922_RS02280 | -
7-methyl-3-oxo-octanoyl-ACPNADP+ oxidoreductase | 7-methyl-3-oxo-octanoyl-ACP + H+ + NADPH <=> 7-methyl-3-hydroxy-octanoyl-ACP + NADP+ | cytosol | 1.1.1.100 | H922_RS10140 or H922_RS09415 or H922_RS02270 | -
7-methyl-3-hydroxy-octanoyl-ACP hydro-lyase | 7-methyl-3-hydroxy-octanoyl-ACP => 7-methyl-trans-oct-2-enoyl-ACP + H2O | cytosol | 4.2.1.59 | - | -
7-methyl-trans-oct-2-enoyl-ACPNAD+ oxidoreductase (A-specific) | 7-methyl-trans-oct-2-enoyl-ACP + H+ + NADH => 7-methyl-octanoyl-ACP + NAD+ | cytosol | 1.3.1.9 | H922_RS20700 | -
7-methyl-octanoyl-ACPmalonyl-[acyl-carrier-protein] C-acyltransferase (decarboxylating) | 7-methyl-octanoyl-ACP + H+ + Malonyl-[acyl-carrier protein] => 9-methyl-3-oxo-decanoyl-ACP + acyl carrier protein + CO2 | cytosol | 2.3.1.41 | H922_RS02280 and H922_RS02260 | -
9-methyl-3-oxo-decanoyl-ACPNADP+ oxidoreductase | 9-methyl-3-oxo-decanoyl-ACP + H+ + NADPH <=> 9-methyl-3-hydroxy-decanoyl-ACP + NADP+ | cytosol | 1.1.1.100 | H922_RS09415 or H922_RS10140 or H922_RS02270 | -
9-methyl-3-hydroxy-decanoyl-ACP hydro-lyase | 9-methyl-3-hydroxy-decanoyl-ACP => 9-methyl-trans-dec-2-enoyl-ACP + H2O | cytosol | 4.2.1.59 | - | -
9-methyl-trans-dec-2-enoyl-ACPNAD+ oxidoreductase (A-specific) | 9-methyl-trans-dec-2-enoyl-ACP + H+ + NADH => 9-methyl-decanoyl-ACP + NAD+ | cytosol | 1.3.1.9 | H922_RS20700 | -
9-methyl-decanoyl-ACPmalonyl-[acyl-carrier-protein] C-acyltransferase (decarboxylating) | 9-methyl-decanoyl-ACP + H+ + Malonyl-[acyl-carrier protein] => 11-methyl-3-oxo-dodecanoyl-ACP + acyl carrier protein + CO2 | cytosol | 2.3.1.41 | H922_RS02260 and H922_RS02280 | -
11-methyl-3-oxo-dodecanoyl-ACPNADP+ oxidoreductase | 11-methyl-3-oxo-dodecanoyl-ACP + H+ + NADPH <=> 11-methyl-3-hydroxy-dodecanoyl-ACP + NADP+ | cytosol | 1.1.1.100 | H922_RS10140 or H922_RS09415 or H922_RS02270 | -
11-methyl-3-hydroxy-dodecanoyl-ACP hydro-lyase | 11-methyl-3-hydroxy-dodecanoyl-ACP => 11-methyl-trans-dodec-2-enoyl-ACP + H2O | cytosol | 4.2.1.59 | - | -
11-methyl-trans-dodec-2-enoyl-ACPNAD+ oxidoreductase (A-specific) | 11-methyl-trans-dodec-2-enoyl-ACP + H+ + NADH => 11-methyl-dodecanoyl-ACP + NAD+ | cytosol | 1.3.1.9 | H922_RS20700 | -
4-methyl-3-oxo-hexanoyl-ACPmalonyl-[acyl-carrier-protein] C-acyltransferase (decarboxylating) | 2-methylbutanoyl-ACP,2-methylbutyryl-ACP + H+ + Malonyl-[acyl-carrier protein] => 4-methyl-3-oxo-hexanoyl-ACP + acyl carrier protein + CO2 | cytosol | 2.3.1.41 | H922_RS02280 and H922_RS02260 | -
4-methyl-3-oxo-hexanoyl-ACPNADP+ oxidoreductase | 4-methyl-3-oxo-hexanoyl-ACP + H+ + NADPH <=> 4-methyl-3-hydroxy-hexanoyl-ACP + NADP+ | cytosol | 1.1.1.100 | H922_RS09415 or H922_RS10140 or H922_RS02270 | -
4-methyl-3-hydroxy-hexanoyl-ACP hydro-lyase | 4-methyl-3-hydroxy-hexanoyl-ACP => 4-methyl-trans-hex-2-enoyl-ACP + H2O | cytosol | 4.2.1.59 | - | -
4-methyl-trans-hex-2-enoyl-ACPNAD+ oxidoreductase (A-specific) | 4-methyl-trans-hex-2-enoyl-ACP + H+ + NADH => 4-methyl-hexanoyl-ACP + NAD+ | cytosol | 1.3.1.9 | H922_RS20700 | -
4-methyl-hexanoyl-ACPmalonyl-[acyl-carrier-protein] C-acyltransferase (decarboxylating) | 4-methyl-hexanoyl-ACP + H+ + Malonyl-[acyl-carrier protein] => 6-methyl-3-oxo-octanoyl-ACP + acyl carrier protein + CO2 | cytosol | 2.3.1.41 | H922_RS02280 and H922_RS02260 | -
6-methyl-3-oxo-octanoyl-ACPNADP+ oxidoreductase | 6-methyl-3-oxo-octanoyl-ACP + H+ + NADPH <=> 6-methyl-3-hydroxy-octanoyl-ACP + NADP+ | cytosol | 1.1.1.100 | H922_RS02270 or H922_RS10140 or H922_RS09415 | -
6-methyl-3-hydroxy-octanoyl-ACP hydro-lyase | 6-methyl-3-hydroxy-octanoyl-ACP => 6-methyl-trans-oct-2-enoyl-ACP + H2O | cytosol | 4.2.1.59 | - | -
6-methyl-trans-oct-2-enoyl-ACPNAD+ oxidoreductase (A-specific) | 6-methyl-trans-oct-2-enoyl-ACP + H+ + NADH => 6-methyl-octanoyl-ACP + NAD+ | cytosol | 1.3.1.9 | H922_RS20700 | -
6-methyl-octanoyl-ACPmalonyl-[acyl-carrier-protein] C-acyltransferase (decarboxylating) | 6-methyl-octanoyl-ACP + H+ + Malonyl-[acyl-carrier protein] => 8-methyl-3-oxo-decanoyl-ACP + acyl carrier protein + CO2 | cytosol | 2.3.1.41 | H922_RS02280 and H922_RS02260 | -
8-methyl-3-oxo-decanoyl-ACPNADP+ oxidoreductase | 8-methyl-3-oxo-decanoyl-ACP + H+ + NADPH <=> 8-methyl-3-hydroxy-decanoyl-ACP + NADP+ | cytosol | 1.1.1.100 | H922_RS09415 or H922_RS10140 or H922_RS02270 | -
8-methyl-3-hydroxy-decanoyl-ACP hydro-lyase | 8-methyl-3-hydroxy-decanoyl-ACP => 8-methyl-trans-dec-2-enoyl-ACP + H2O | cytosol | 4.2.1.59 | - | -
8-methyl-trans-dec-2-enoyl-ACPNAD+ oxidoreductase (A-specific) | 8-methyl-trans-dec-2-enoyl-ACP + H+ + NADH => 8-methyl-decanoyl-ACP + NAD+ | cytosol | 1.3.1.9 | H922_RS20700 | -
8-methyl-decanoyl-ACPmalonyl-[acyl-carrier-protein] C-acyltransferase (decarboxylating) | 8-methyl-decanoyl-ACP + H+ + Malonyl-[acyl-carrier protein] => 10-methyl-3-oxo-dodecanoyl-ACP + acyl carrier protein + CO2 | cytosol | 2.3.1.41 | H922_RS02260 and H922_RS02280 | -
10-methyl-3-oxo-dodecanoyl-ACPNADP+ oxidoreductase | 10-methyl-3-oxo-dodecanoyl-ACP + H+ + NADPH <=> 10-methyl-3-hydroxy-dodecanoyl-ACP + NADP+ | cytosol | 1.1.1.100 | H922_RS09415 or H922_RS10140 or H922_RS02270 | -
10-methyl-3-hydroxy-dodecanoyl-ACP hydro-lyase | 10-methyl-3-hydroxy-dodecanoyl-ACP => 10-methyl-trans-dodec-2-enoyl-ACP + H2O | cytosol | 4.2.1.59 | - | -
10-methyl-trans-dodec-2-enoyl-ACPNAD+ oxidoreductase (A-specific) | 10-methyl-trans-dodec-2-enoyl-ACP + H+ + NADH => 10-methyl-dodecanoyl-ACP + NAD+ | cytosol | 1.3.1.9 | H922_RS20700 | -
4-methyl-pentanoyl-ACPmalonyl-[acyl-carrier-protein] C-acyltransferase (decarboxylating) | 4-methyl-pentanoyl-ACP + H+ + Malonyl-[acyl-carrier protein] => 6-methyl-3-oxo-heptanoyl-ACP + acyl carrier protein + CO2 | cytosol | 2.3.1.41 | H922_RS02260 and H922_RS02280 | -
6-methyl-3-oxo-heptanoyl-ACPNADP+ oxidoreductase | 6-methyl-3-oxo-heptanoyl-ACP + H+ + NADPH <=> 6-methyl-3-hydroxy-heptanoyl-ACP + NADP+ | cytosol | 1.1.1.100 | H922_RS02270 or H922_RS10140 or H922_RS09415 | -
3-oxoacyl-[acyl-carrier-protein] synthase (n-C6:0) | Butyryl-ACP (n-C4:0ACP) + H+ + Malonyl-[acyl-carrier protein] => 3-Oxohexanoyl-[acyl-carrier protein] + acyl carrier protein + CO2 | cytosol | 2.3.1.41 | (H922_RS02260 and H922_RS02280) or H922_RS11540 | -
3-oxoacyl-[acyl-carrier-protein] reductase (n-C6:0) | 3-Oxohexanoyl-[acyl-carrier protein] + H+ + NADPH <=> (R)-3-Hydroxyhexanoyl-[acyl-carrier protein] + NADP+ | cytosol | 1.1.1.100 | H922_RS09415 or H922_RS10140 or H922_RS02270 | -
3-hydroxyacyl-[acyl-carrier-protein] dehydratase (n-C6:0) | (R)-3-Hydroxyhexanoyl-[acyl-carrier protein] => H2O + trans-Hex-2-enoyl-[acyl-carrier protein] | cytosol | 4.2.1.59 | - | -
enoyl-[acyl-carrier-protein] reductase (NADH) (n-C6:0) | H+ + NADH + trans-Hex-2-enoyl-[acyl-carrier protein] => Hexanoyl-ACP (n-C6:0ACP) + NAD+ | cytosol | 1.3.1.9 | H922_RS20700 | -
3-oxoacyl-[acyl-carrier-protein] synthase (n-C8:0) | H+ + Hexanoyl-ACP (n-C6:0ACP) + Malonyl-[acyl-carrier protein] => 3-Oxooctanoyl-[acyl-carrier protein] + acyl carrier protein + CO2 | cytosol | 2.3.1.41 | (H922_RS02280 and H922_RS02260) or H922_RS11540 | -
3-oxoacyl-[acyl-carrier-protein] reductase (n-C8:0) | 3-Oxooctanoyl-[acyl-carrier protein] + H+ + NADPH <=> (R)-3-Hydroxyoctanoyl-[acyl-carrier protein] + NADP+ | cytosol | 1.1.1.100 | H922_RS09415 or H922_RS10140 or H922_RS02270 | -
3-hydroxyacyl-[acyl-carrier-protein] dehydratase (n-C8:0) | (R)-3-Hydroxyoctanoyl-[acyl-carrier protein] => H2O + trans-Oct-2-enoyl-[acyl-carrier protein] | cytosol | 4.2.1.59 | - | -
enoyl-[acyl-carrier-protein] reductase (NADH) (n-C8:0) | H+ + NADH + trans-Oct-2-enoyl-[acyl-carrier protein] => NAD+ + Octanoyl-ACP (n-C8:0ACP) | cytosol | 1.3.1.9 | H922_RS20700 | -
6-methyl-heptanoyl-ACPmalonyl-[acyl-carrier-protein] C-acyltransferase (decarboxylating) | 6-methyl-heptanoyl-ACP + H+ + Malonyl-[acyl-carrier protein] => 8-methyl-3-oxo-nonanoyl-ACP + acyl carrier protein + CO2 | cytosol | 2.3.1.41 | H922_RS02260 and H922_RS02280 | -
8-methyl-3-oxo-nonanoyl-ACPNADP+ oxidoreductase | 8-methyl-3-oxo-nonanoyl-ACP + H+ + NADPH <=> 8-methyl-3-hydroxy-nonanoyl-ACP + NADP+ | cytosol | 1.1.1.100 | H922_RS02270 or H922_RS09415 or H922_RS10140 | -
8-methyl-nonanoyl-ACPmalonyl-[acyl-carrier-protein] C-acyltransferase (decarboxylating) | 8-methyl-nonanoyl-ACP + H+ + Malonyl-[acyl-carrier protein] => 10-methyl-3-oxo-undecanoyl-ACP + acyl carrier protein + CO2 | cytosol | 2.3.1.41 | H922_RS02280 and H922_RS02260 | -
10-methyl-3-oxo-undecanoyl-ACPNADP+ oxidoreductase | 10-methyl-3-oxo-undecanoyl-ACP + H+ + NADPH <=> 10-methyl-3-hydroxy-undecanoyl-ACP + NADP+ | cytosol | 1.1.1.100 | H922_RS02270 or H922_RS10140 or H922_RS09415 | -
beta-ketoacyl-ACP synthase | Acetyl-ACP + H+ + Malonyl-[acyl-carrier protein] => acyl carrier protein + Acetoacetyl-ACP + CO2 | cytosol | 2.3.1.41 | (H922_RS02280 and H922_RS02260) or H922_RS11540 | -
3-oxoacyl-[acyl-carrier-protein] reductase (n-C4:0) | Acetoacetyl-ACP + H+ + NADPH <=> (3R)-3-Hydroxyacyl-[acyl-carrier protein] + NADP+ | cytosol | 1.1.1.100 | H922_RS09415 or H922_RS10140 or H922_RS02270 | -
3-hydroxyacyl-[acyl-carrier-protein] dehydratase (n-C4:0) | (3R)-3-Hydroxyacyl-[acyl-carrier protein] => But-2-enoyl-[acyl-carrier protein] + H2O | cytosol | 4.2.1.59 | - | -
enoyl-[acyl-carrier-protein] reductase (NADH) (n-C4:0) | But-2-enoyl-[acyl-carrier protein] + H+ + NADH => Butyryl-ACP (n-C4:0ACP) + NAD+ | cytosol | 1.3.1.9 | H922_RS20700 | -
12-methyl-trans-tridec-2-enoyl-ACPNAD+ oxidoreductase (A-specific) | 12-methyl-trans-tridec-2-enoyl-ACP + H+ + NADH => 12-methyl-tridecanoyl-ACP + NAD+ | cytosol | 1.3.1.9 | H922_RS20700 | -
14-methyl-trans-pentadec-2-enoyl-ACPNAD+ oxidoreductase (A-specific) | 14-methyl-trans-pentadec-2-enoyl-ACP + H+ + NADH => 14-methyl-pentadecanoyl-ACP + NAD+ | cytosol | 1.3.1.9 | H922_RS20700 | -
4-methyl-trans-pent-2-enoyl-ACPNAD+ oxidoreductase (A-specific) | 4-methyl-trans-pent-2-enoyl-ACP + H+ + NADH => 4-methyl-pentanoyl-ACP + NAD+ | cytosol | 1.3.1.9 | H922_RS20700 | -
6-methyl-trans-hept-2-enoyl-ACPNAD+ oxidoreductase (A-specific) | 6-methyl-trans-hept-2-enoyl-ACP + H+ + NADH => 6-methyl-heptanoyl-ACP + NAD+ | cytosol | 1.3.1.9 | H922_RS20700 | -
8-methyl-trans-non-2-enoyl-ACPNAD+ oxidoreductase (A-specific) | 8-methyl-trans-non-2-enoyl-ACP + H+ + NADH => 8-methyl-nonanoyl-ACP + NAD+ | cytosol | 1.3.1.9 | H922_RS20700 | -
3-hydroxyacyl-CoA dehydratase (3-hydroxyisobutyryl-CoA) | 2-Methylprop-2-enoyl-CoA + H2O => (S)-3-Hydroxyisobutyryl-CoA | cytosol | 4.2.1.17 | H922_RS23680 or H922_RS11490 | -
2-Methylprop-2-enoyl-CoA (2-Methylbut-2-enoyl-CoA) | 2-methylcrotonoyl-CoA(4-) + H2O <=> (2S,3S)-3-hydroxy-2-methylbutanoyl-CoA(4-) | cytosol | 4.2.1.17 | H922_RS23680 or H922_RS11490 | -
3-hydroxyacyl-CoA dehydrogenase (2-Methylacetoacetyl-CoA) | (2S,3S)-3-hydroxy-2-methylbutanoyl-CoA(4-) + NAD+ <=> 2-methylacetoacetyl-CoA(4-) + H+ + NADH | cytosol | 1.1.1.35 | (unknown gene and (H922_RS11490 or WP_003030837.1 or H922_RS21485 or H922_RS23680)) or (H922_RS21485 or H922_RS23680 or WP_003030837.1 or H922_RS11490) | -
Fatty-Acid- Coenzyme A Ligase (Tetradecanoate) | ATP + CoA + tetradecanoate (n-C14:0) => AMP + Diphosphate + Tetradecanoyl-CoA (n-C14:0CoA) | cytosol | 6.2.1.3 | H922_RS20015 or WP_008322614.1 or WP_003036606.1 | -
C160 Fatty Acid Activation | ATP + CoA + Hexadecanoate (n-C16:0) => AMP + Palmitoyl-CoA (n-C16:0CoA) + Diphosphate | cytosol | 6.2.1.3 | H922_RS20015 or WP_003036606.1 or WP_008322614.1 | -
Fatty-Acid- Coenzyme A Ligase (Hexadecenoate) | ATP + CoA + Hexadecenoate (n-C16:1) <=> AMP + Hexadecenoyl-CoA (n-C16:1CoA) + Diphosphate | cytosol | - | WP_003036606.1 or WP_008322614.1 or H922_RS20015 | -
C180 Fatty Acid Activation | ATP + CoA + octadecanoate (n-C18:0) => AMP + Diphosphate + Stearoyl-CoA (n-C18:0CoA) | cytosol | 6.2.1.3 | WP_003036606.1 or WP_008322614.1 or H922_RS20015 | -
C181 Fatty Acid Activation | ATP + CoA + octadecenoate (n-C18:1) => AMP + Octadecenoyl-CoA (n-C18:1CoA) + Diphosphate | cytosol | 6.2.1.3 | H922_RS20015 or WP_003036606.1 or WP_008322614.1 | -
fatty-acid--CoA ligase (ANTEISO15) | ATP + CoA + Fatty acid (Anteiso-C15:0) <=> fa4coa,Anteiso-C15:0 CoA Anteisopentadecanoyl-CoA + AMP + Diphosphate | cytosol | 6.2.1.3 | WP_008322614.1 or WP_003036606.1 or H922_RS20015 | -
fatty-acid--CoA ligase (ANTEISO17) | ATP + CoA + Fatty acid (Anteiso-C17:0) <=> fa12coa,Anteiso-C17:0 CoA Anteisoheptadecanoyl-CoA + AMP + Diphosphate | cytosol | 6.2.1.3 | H922_RS20015 or WP_003036606.1 or WP_008322614.1 | -
fatty-acid--CoA ligase (ISO14) | ATP + CoA + Fatty acid (Iso-C14:0) <=> AMP + fa1coa,Iso-C14:0 CoA Isotetradecanoyl-CoA + Diphosphate | cytosol | 6.2.1.3 | H922_RS20015 or WP_008322614.1 or WP_003036606.1 | -
fatty-acid--CoA ligase (ISO15) | ATP + CoA + Fatty acid (Iso-C15:0) <=> AMP + fa3coa,Iso-C15:0 CoA Isopentadecanoyl-CoA + Diphosphate | cytosol | 6.2.1.3 | WP_003036606.1 or WP_008322614.1 or H922_RS20015 | -
fatty-acid--CoA ligase (ISO16) | ATP + CoA + Fatty acid (iso-C16:0) <=> AMP + fa6coa,Iso-C16:0 CoA Isohexadecanoyl-CoA + Diphosphate | cytosol | 6.2.1.3 | H922_RS20015 or WP_008322614.1 or WP_003036606.1 | -
fatty-acid--CoA ligase (ISO17) | ATP + CoA + Fatty acid (Iso-C17:0) <=> AMP + fa11coa, Iso-C17:0 CoA Isoheptadecanoyl-CoA + Diphosphate | cytosol | 6.2.1.3 | H922_RS20015 or WP_008322614.1 or WP_003036606.1 | -
3-hydroxyacyl-CoA dehydrogenase (acetoacetyl-CoA) | Acetoacetyl-CoA + H+ + NADH <=> (S)-3-hydroxybutanoyl-CoA(4-) + NAD+ | cytosol | 1.1.1.35 | ((WP_003030837.1 or H922_RS11490 or H922_RS21485 or H922_RS23680) and unknown gene) or (WP_003030837.1 or H922_RS11490 or H922_RS21485 or H922_RS23680) | -
3-hydroxyacyl-CoA dehydratase (3-hydroxybutanoyl-CoA) | (S)-3-hydroxybutanoyl-CoA(4-) <=> crotonoyl-CoA(4-) + H2O | cytosol | 4.2.1.17 | H922_RS23680 or H922_RS11490 | -
3-hydroxyacyl-CoA dehydrogenase (3-oxohexanoyl-CoA) | 3-Oxohexanoyl-CoA + H+ + NADH <=> (S)-3-Hydroxyhexanoyl-CoA + NAD+ | cytosol | 1.1.1.35 | ((H922_RS23680 or H922_RS21485 or H922_RS11490 or WP_003030837.1) and unknown gene) or (H922_RS21485 or H922_RS23680 or WP_003030837.1 or H922_RS11490) | -
3-hydroxyacyl-CoA dehydrogenase (3-oxooctanoyl-CoA) | 3-Oxooctanoyl-CoA + H+ + NADH <=> (S)-3-Hydroxyoctanoyl-CoA + NAD+ | cytosol | 1.1.1.35 | ((WP_003030837.1 or H922_RS11490 or H922_RS21485 or H922_RS23680) and unknown gene) or (WP_003030837.1 or H922_RS11490 or H922_RS23680 or H922_RS21485) | -
3-hydroxyacyl-CoA dehydratase (3-hydroxyoctanoyl-CoA) | (S)-3-Hydroxyoctanoyl-CoA <=> H2O + trans-Oct-2-enoyl-CoA | cytosol | 4.2.1.17 | H922_RS23680 or H922_RS11490 | -
3-hydroxyacyl-CoA dehydrogenase (3-oxodecanoyl-CoA) | 3-Oxodecanoyl-CoA + H+ + NADH <=> (S)-3-Hydroxydecanoyl-CoA + NAD+ | cytosol | 1.1.1.35 | (unknown gene and (H922_RS23680 or H922_RS21485 or WP_003030837.1 or H922_RS11490)) or (H922_RS23680 or H922_RS21485 or H922_RS11490 or WP_003030837.1) | -
3-hydroxyacyl-CoA dehydratase (3-hydroxydecanoyl-CoA) | (S)-3-Hydroxydecanoyl-CoA <=> trans-Dec-2-enoyl-CoA + H2O | cytosol | 4.2.1.17 | H922_RS23680 or H922_RS11490 | -
3-hydroxyacyl-CoA dehydrogenase (3-oxododecanoyl-CoA) | 3-Oxododecanoyl-CoA + H+ + NADH <=> (S)-3-Hydroxydodecanoyl-CoA + NAD+ | cytosol | 1.1.1.35 | ((H922_RS21485 or H922_RS23680 or H922_RS11490 or WP_003030837.1) and unknown gene) or (H922_RS21485 or H922_RS23680 or WP_003030837.1 or H922_RS11490) | -
3-hydroxyacyl-CoA dehydratase (3-hydroxydodecanoyl-CoA) | (S)-3-Hydroxydodecanoyl-CoA <=> trans-Dodec-2-enoyl-CoA + H2O | cytosol | 4.2.1.17 | H922_RS23680 or H922_RS11490 | -
3-hydroxyacyl-CoA dehydrogenase (3-oxotetradecanoyl-CoA) | 3-Oxotetradecanoyl-CoA + H+ + NADH <=> (S)-3-Hydroxytetradecanoyl-CoA + NAD+ | cytosol | 1.1.1.35 | ((H922_RS21485 or H922_RS23680 or WP_003030837.1 or H922_RS11490) and unknown gene) or (H922_RS23680 or H922_RS21485 or H922_RS11490 or WP_003030837.1) | -
3-hydroxyacyl-CoA dehydratase (3-hydroxytetradecanoyl-CoA) | (S)-3-Hydroxytetradecanoyl-CoA <=> H2O + trans-Tetradec-2-enoyl-CoA | cytosol | 4.2.1.17 | H922_RS23680 or H922_RS11490 | -
3-hydroxyacyl-CoA dehydrogenase (3-oxohexadecanoyl-CoA) | 3-oxopalmitoyl-CoA(4-) + H+ + NADH <=> (S)-3-Hydroxyhexadecanoyl-CoA + NAD+ | cytosol | 1.1.1.35 | (unknown gene and (H922_RS21485 or H922_RS23680 or H922_RS11490 or WP_003030837.1)) or (H922_RS21485 or H922_RS23680 or WP_003030837.1 or H922_RS11490) | -
3-hydroxyacyl-CoA dehydratase (3-hydroxyhexadecanoyl-CoA) | (S)-3-Hydroxyhexadecanoyl-CoA <=> H2O + trans-Hexadec-2-enoyl-CoA | cytosol | 4.2.1.17 | H922_RS11490 or H922_RS23680 | -
3-hydroxyadipyl-CoA dehydrogenase (NADH) | (3S)-3-Hydroxyadipyl-CoA + NAD+ => H+ + NADH + 3-Oxoadipyl-CoA | cytosol | 1.1.1.35 | (unknown gene and (H922_RS23680 or H922_RS21485 or H922_RS11490 or WP_003030837.1)) or (WP_003030837.1 or H922_RS11490 or H922_RS21485 or H922_RS23680) | -
Palmitoyl Coenzyme A Hydrolase | docosanoylcoa + H2O <=> CoA + Behenic acid + H+ | cytosol | - | H922_RS12340 or WP_003027413.1 | -
Palmitoyl Coenzyme A Hydrolase | H2O + tetracosanoyl-CoA (n-C24:0CoA) <=> CoA + H+ + lignocerate | cytosol | 3.1.2.2 | H922_RS12340 or WP_003027413.1 | -
RE3237 | H2O + nervonyl coenzyme A <=> CoA + H+ + nervonate | cytosol | - | H922_RS12340 or WP_003027413.1 | -
RE3238 | 11-cis-eicosenoyl-CoA + H2O <=> Eicosenoic acid + CoA + H+ | cytosol | - | H922_RS12340 or WP_003027413.1 | -
RE3239 | cis-13-docosenoyl-CoA + H2O <=> CoA + docosenoic acid (C22:1) + H+ | cytosol | - | WP_003027413.1 or H922_RS12340 | -

Genes: H922_RS10140, H922_RS09415, H922_RS02270, H922_RS02260, H922_RS02280, H922_RS11540, H922_RS20700, H922_RS23680, H922_RS11490, H922_RS20015, WP_008322614.1, WP_003036606.1, WP_003030837.1, H922_RS21485, H922_RS12340, WP_003027413.1

Subsystem: Fatty acid synthesis